CLIB215 (cdanielmachado/yeast_36_strains): Transport, Endoplasmic Reticular
Organism: Saccharomyces cerevisiae S288C
16 reactions.
The model file names no subsystems; reactions are grouped by the subsystem or pathway that their identifiers have in BiGG, VMH, KEGG or MetaCyc, so a group may be only a fragment of its pathway.

1. 6 phospho D glucono 1 5 lactone endoplasmic reticular transport via diffusion
   6-phospho-D-glucono-1,5-lactone [cytosol] <=> 6-phospho-D-glucono-1,5-lactone [endoplasmic reticulum]

2. Ceramide 1  C24  endoplasmic reticular transport
   Ceramide 1 Sphinganinen C240 [cytosol] <=> Ceramide 1 Sphinganinen C240 [endoplasmic reticulum]

3. Ceramide 1  C26  endoplasmic reticular transport
   Ceramide 1 Sphinganinen C260 [cytosol] <=> Ceramide 1 Sphinganinen C260 [endoplasmic reticulum]

4. Ceramide 2  C24  endoplasmic reticular transport
   Ceramide 2 Phytosphingosinen C240 [cytosol] <=> Ceramide 2 Phytosphingosinen C240 [endoplasmic reticulum]

5. Ceramide 2  C26  endoplasmic reticular transport
   Ceramide 2 Phytosphingosinen C260 [cytosol] <=> Ceramide 2 Phytosphingosinen C260 [endoplasmic reticulum]

6. Dolichol phosphate endoplasmic reticular transport via proton symport
   Dolichol phosphate [cytosol] + H+ [cytosol] <=> Dolichol phosphate [endoplasmic reticulum] + H+ [endoplasmic reticulum]

7. Ergosterol endoplasmic reticular transport
   Ergosterol [endoplasmic reticulum] <=> Ergosterol [cytosol]

8. Ergosta 5 6 22 24  28  tetraen 3beta ol endoplamic reticular transport
   Ergosta 5 7 22 24 28 tetraen 3beta ol [cytosol] <=> Ergosta 5 7 22 24 28 tetraen 3beta ol [endoplasmic reticulum]

9. Glucose 6 phosphate endoplasmic reticular transport via diffusion
   D-Glucose 6-phosphate [cytosol] <=> D-Glucose 6-phosphate [endoplasmic reticulum]

10. H2O endoplasmic reticulum transport
   H2O [cytosol] <=> H2O [endoplasmic reticulum]

11. Mannan endoplasmic reticulum transport via diffusion
   Mannan [cytosol] <=> Mannan [endoplasmic reticulum]

12. O2  transport  endoplasmic reticulum
   O2 [cytosol] <=> O2 [endoplasmic reticulum]

13. Phytosphinganine 1 phosphate endoplasmic reticular transport
   Phytosphingosine 1 phosphate [cytosol] => Phytosphingosine 1 phosphate [endoplasmic reticulum]

14. Sphinganine 1 phosphate endoplasmic reticular transport
   Sphinganine 1 phosphate [cytosol] => Sphinganine 1 phosphate [endoplasmic reticulum]

15. Squalene 2 3 epoxide endoplamic reticular transport
   S Squalene 2 3 epoxide [endoplasmic reticulum] <=> S Squalene 2 3 epoxide [cytosol]

16. Squalene endoplamic reticular transport
   Squalene [cytosol] <=> Squalene [endoplasmic reticulum]